Organism: Bos taurus
Category: Metabolic

Summary
A triglyceride (TG, triacylglycerol, TAG, or triacylglyceride) is an ester derived from glycerol and three fatty acids. Triglycerides are the main constituents of body fat in humans and other animals, as well as vegetable fat. They are also present in the blood to enable the bidirectional transference of adipose fat and blood glucose from the liver, and are a major component of human skin oils (Wikipedia). De novo biosynthesis of triglycerides is also known as the phosphatidic acid pathway, and it is mainly associated with the liver and adipose tissue. All membrane-localized enzymes are coloured dark green in the image. First, dihydroxyacetone phosphate (or glycerone phosphate) from glycolysis is used by the cytosolic enzyme glycerol-3-phosphate dehydrogenase [NAD(+)] to synthesize sn-glycerol 3-phosphate. Second, the mitochondrial outer membrane enzyme glycerol-3-phosphate acyltransferase esterifies an acyl-group to the sn-1 position of sn-glycerol 3-phosphate to form 1-acyl-sn-glycerol 3-phosphate (lysophosphatidic acid or LPA). The next three steps are localized to the endoplasmic reticulum membrane. The enzyme 1-acyl-sn-glycerol-3-phosphate acyltransferase converts LPA into phosphatidic acid (1,2-diacyl-sn-glycerol 3-phosphate) by esterifying an acyl-group to the sn-2 position of the glycerol backbone. Next, magnesium-dependent phosphatidate phosphatase catalyzes the conversion of phosphatidic acid into diacylglycerol. Last, the enzyme diacylglycerol O-acyltransferase synthesizes triacylglycerol from diacylglycerol and a fatty acyl-CoA.

Proteins
Glycerol-3-phosphate dehydrogenase [NAD(+)], cytoplasmic (GPD1, Q5EA88); Dihydroxyacetone phosphate acyltransferase (GNPAT, A4IF87); Lipin 1 (LPIN1, E1BPE8); Diacylglycerol O-acyltransferase 1 (DGAT1, Q8MK44); 1-acyl-sn-glycerol-3-phosphate acyltransferase alpha (AGPAT1, Q95JH2)

Metabolites
Coenzyme A; DG(22:0/i-12:0/0:0); Dihydroxyacetone phosphate; Docosanoyl-CoA; Glycerol 3-phosphate; Hydrogen Ion; Isododecanoyl-CoA; Isopentadecanoyl-CoA; LPA(22:0/0:0); NAD; NADH; PA(22:0/i-12:0); Phosphate; TG(22:0/i-12:0/i-15:0); Water

Steps
1. NADH + Dihydroxyacetone phosphate + Hydrogen Ion => NAD + Glycerol 3-phosphate; enzyme: Glycerol-3-phosphate dehydrogenase [NAD(+)], cytoplasmic (GPD1)
2. Docosanoyl-CoA + Glycerol 3-phosphate => Coenzyme A + LPA(22:0/0:0); enzyme: Dihydroxyacetone phosphate acyltransferase (GNPAT)
3. Transport: LPA(22:0/0:0) [Mitochondrial Outer Membrane] => LPA(22:0/0:0) [Endoplasmic Reticulum Membrane]
4. Isododecanoyl-CoA + LPA(22:0/0:0) => Coenzyme A + PA(22:0/i-12:0); enzyme: 1-acyl-sn-glycerol-3-phosphate acyltransferase alpha (AGPAT1)
5. Water + PA(22:0/i-12:0) => DG(22:0/i-12:0/0:0) + Phosphate; enzyme: Lipin 1 (LPIN1)
6. DG(22:0/i-12:0/0:0) + Isopentadecanoyl-CoA => Coenzyme A + TG(22:0/i-12:0/i-15:0); enzyme: Diacylglycerol O-acyltransferase 1 (DGAT1)

Linked pathways
Glycolysis via Dihydroxyacetone phosphate

Pathway: De Novo Triacylglycerol Biosynthesis TG(22:0/i-12:0/i-15:0) (SMP0109991, PW111034)